One subsystem of ST32122_grampos_2022gapclosed (jeremymchacon/comets_protocols), a genome-scale metabolic model of an organism or community that the file does not name: 12 reactions and 14 genes.
The model file names no subsystems; reactions are grouped by the subsystem or pathway that their identifiers have in BiGG, VMH, KEGG or MetaCyc, so a group may be only a fragment of its pathway.

reaction | equation | compartment | EC | gene rule | PMID
N-Acetylneuraminate pyruvate-lyase | N-Acetyl-D-mannosamine + H2O + Phosphoenolpyruvate → N-Acetylneuraminate + Phosphate | cytosol | 2.5.1.56 | ST2767716466 | -
Murein D,D-carboxypeptidase (murein5p3p) (periplasm) | H2O + Two linked disacharide pentapeptide and tripeptide murein units (uncrosslinked, middle of chain) → D-Alanine + Two linked disacharide tetrapeptide and tripeptide murein units (uncrosslinked, middle of chain) | periplasm | 3.4.16.4 | G_ST2767716994 or ST2767717440 or ST2767718110 | -
Murein polymerizing transglycosylase | 2 Undecaprenyl-diphospho-N-acetylmuramoyl-(N-acetylglucosamine)-L-ala-D-glu-meso-2,6-diaminopimeloyl-D-ala-D-ala [cytosol] → 2 H+ [cytosol] + 2 Undecaprenyl diphosphate [cytosol] + Two linked disacharide pentapeptide murein units (uncrosslinked, middle of chain) [periplasm] | several | - | G_ST2767716270 or ST2767717073 or ST2767717387 or ST2767717558 or ST2767719266 or ST2767719612 or (G_ST2767717387 and ST2767717558) or (G_ST2767717558 and ST2767719266) | -
Murein crosslinking transpeptidase 1A:(A2pm->D-ala) (periplasm) | Two linked disacharide pentapeptide murein units (uncrosslinked, middle of chain) → D-Alanine + Two disacharide linked murein units, pentapeptide crosslinked tetrapeptide (A2pm->D-ala) (middle of chain) | periplasm | - | G_ST2767716024 or ST2767717387 or ST2767718964 or ST2767719266 | -
Murein D,D-carboxypeptidase (murein5px4p) (periplasm) | H2O + Two disacharide linked murein units, pentapeptide crosslinked tetrapeptide (A2pm->D-ala) (middle of chain) → D-Alanine + Two disacharide linked murein units, tetrapeptide corsslinked tetrapeptide (A2pm->D-ala) (middle of chain) | periplasm | 3.4.16.4 | G_ST2767716994 or ST2767717440 or ST2767718110 | -
Murein crosslinking transpeptidase 1B:(A2pm->A2pm) (periplasm) | Two linked disacharide pentapeptide murein units (uncrosslinked, middle of chain) → D-Alanyl-D-alanine + Two disacharide linked murein units, pentapeptide corsslinked tripeptide (A2pm->A2pm) (middle of chain) | periplasm | - | G_ST2767716024 or ST2767717387 or ST2767718964 or ST2767719266 | -
Murein L,D-carboxypeptidase (murein5px3p) (periplasm) | H2O + Two disacharide linked murein units, pentapeptide corsslinked tripeptide (A2pm->A2pm) (middle of chain) → D-Alanyl-D-alanine + Two disacharide linked murein units, tripeptide crosslinked tripeptide (A2pm->A2pm) (middle of chain) | periplasm | 3.4.17.13 | - | -
Murein D,D-carboxypeptidase (murein5p5p) (periplasm) | H2O + Two linked disacharide pentapeptide murein units (uncrosslinked, middle of chain) → D-Alanine + Two linked disacharide pentapeptide and tetrapeptide murein units (uncrosslinked, middle of chain) | periplasm | 3.4.16.4 | G_ST2767716994 or ST2767717440 or ST2767718110 | -
Murein D,D-carboxypeptidase (murein5p4p) (periplasm) | H2O + Two linked disacharide pentapeptide and tetrapeptide murein units (uncrosslinked, middle of chain) → D-Alanine + Two linked disacharide tetrapeptide murein units (uncrosslinked, middle of chain) | periplasm | 3.4.16.4 | G_ST2767716994 or ST2767717440 or ST2767718110 | -
Murein polymerizing transglycosylase 2 (three linked units) | Undecaprenyl-diphospho-N-acetylmuramoyl-(N-acetylglucosamine)-L-ala-D-glu-meso-2,6-diaminopimeloyl-D-ala-D-ala [cytosol] + Two linked disacharide pentapeptide murein units (uncrosslinked, middle of chain) [periplasm] → H+ [cytosol] + Undecaprenyl diphosphate [cytosol] + Three linked disacharide pentapeptide murein units (uncrosslinked, middle of chain) [periplasm] | several | - | G_ST2767717387 or ST2767717558 or ST2767719266 or (G_ST2767717387 and ST2767717558) or (G_ST2767717558 and ST2767719266) | -
Murein crosslinking transpeptidase 1A:(A2pm->D-ala) (periplasm) | Three linked disacharide pentapeptide murein units (uncrosslinked, middle of chain) → 2 D-Alanine + Three disacharide linked murein units (pentapeptide crosslinked tetrapeptide (A2pm->D-ala) tetrapeptide corsslinked tetrapeptide (A2pm->D-ala)) (middle of chain) | periplasm | - | G_ST2767716024 or ST2767717387 or ST2767718964 or ST2767719266 | -
Murein D,D-carboxypeptidase (murein5px4px4p) (periplasm) | H2O + Three disacharide linked murein units (pentapeptide crosslinked tetrapeptide (A2pm->D-ala) tetrapeptide corsslinked tetrapeptide (A2pm->D-ala)) (middle of chain) → D-Alanine + Three disacharide linked murein units (tetrapeptide crosslinked tetrapeptide (A2pm->D-ala) & tetrapeptide corsslinked tetrapeptide (A2pm->D-ala)) (middle of chain) | periplasm | 3.4.16.4 | G_ST2767716994 or ST2767717440 or ST2767718110 | -

Subsystem: Murein Biosynthesis